Glycerophospholipid metabolism in Mycoplasmoides pneumoniae 85084
Subsystem of 1263762.3 (emmamglass/Bacterial_Pathogens_GENRE_Database), a genome-scale metabolic model of Mycoplasmoides pneumoniae 85084. It holds 6 reactions and 5 genes.
The model file names no subsystems; reactions are grouped by the subsystem or pathway that their identifiers have in BiGG, VMH, KEGG or MetaCyc, so a group may be only a fragment of its pathway.
Identifiers like mpn:MPN566 are KEGG genes, often of other species, which seem to stand in for this genome's matching genes.

- Glycerophosphoethanolamine + H2O => Glycerol-3-phosphate + Aminoethanol + H+ in the cytosol. Glycerophosphodiester phosphodiesterase (Glycerophosphoethanolamine) (EC 3.1.4.2, 3.1.4.46), encoded by mpn:MPN566 or mpn:MPN420.
- FAD + Glycerol-3-phosphate <=> FADH2 + Glycerone-phosphate in the cytosol. RXN-6841 (EC 1.1.5.3, 1.1.99.5), encoded by mpb:C985_0051.
- Glycerol-3-phosphate + CDP-diacylglycerol <=> Phosphatidylglycerophosphate + CMP + H+ in the cytosol. CDPdiacylglycerol:sn-glycerol-3-phosphate 3-phosphatidyltransferase (EC 2.7.8.5), encoded by mpb:C985_0251.
- Glycerophosphocholine + H2O => Choline + H+ + Glycerol-3-phosphate in the cytosol. Sn-Glycero-3-Phosphocholine Glycerophosphohydrolase (EC 3.1.4.2, 3.1.4.46), encoded by mpn:MPN566 or mpn:MPN420.
- 1,2-diacyl-sn-glycerol 3-phosphate + CTP <=> CDP-diacylglycerol + PPi in the cytosol. CTP:phosphatidate cytidyltransferase (EC 2.7.7.41), encoded by mpn:MPN637.
- A + (2S)-2,3-bis{[(3R,7R,11R)-3,7,11,15-tetramethylhexadecyl]oxy}propyl phosphate <=> 2,3-Bis-O-(geranylgeranyl)glycerol 1-phosphate + AH2 in the cytosol. 2,3-bis-(O-phytanyl)-sn-glycerol 1-phosphate:acceptor oxidoreductase (EC 1.3.99.34), no gene assigned.

Genes: mpn:MPN566, mpn:MPN420, mpb:C985_0051, mpn:MPN637, mpb:C985_0251